# Pinene, camphor and geraniol degradation - Escherichia coli K-12 W3110
KEGG pathway ecj00907
Organism: Escherichia coli K-12 W3110 (Prokaryotes > Bacteria > Enterobacteria > Escherichia)
Genes are placed on KEGG's reference pathway by orthology. The organism may not use every step.
Class: Metabolism > Metabolism of terpenoids and polyketides

Reactions:
Geraniol => Geranial. Geraniol + NADP+ <=> Geranial + NADPH + H+ (R03581, EC 1.1.1.183). Catalysed by alcohol/geraniol dehydrogenase (NADP+): yjgB (JW5761).
7-Methyl-3-oxo-6-octenoyl-CoA => 5-Methylhex-4-enoyl-CoA. 7-Methyl-3-oxo-6-octenoyl-CoA + CoA <=> 5-Methylhex-4-enoyl-CoA + Acetyl-CoA (R08091, EC 2.3.1.16). Catalysed by acetyl-CoA acyltransferase: yfcY (JW2339), fadA (JW5578).
(2E)-5-Methylhexa-2,4-dienoyl-CoA => 3-Hydroxy-5-methylhex-4-enoyl-CoA. (2E)-5-Methylhexa-2,4-dienoyl-CoA + H2O <=> 3-Hydroxy-5-methylhex-4-enoyl-CoA (R08093, EC 4.2.1.17). Catalysed by enoyl-CoA hydratase: paaF (JW1388); 3-hydroxyacyl-CoA dehydrogenase / enoyl-CoA hydratase / 3-hydroxybutyryl-CoA epimerase: yfcX (JW2338); 3-hydroxyacyl-CoA dehydrogenase / enoyl-CoA hydratase / 3-hydroxybutyryl-CoA epimerase / enoyl-CoA isomerase: fadB (JW3822).
3-Hydroxy-5-methylhex-4-enoyl-CoA => 5-Methyl-3-oxo-4-hexenoyl-CoA. 3-Hydroxy-5-methylhex-4-enoyl-CoA + NAD+ <=> 5-Methyl-3-oxo-4-hexenoyl-CoA + NADH + H+ (R08094, EC 1.1.1.35). Catalysed by 3-hydroxyacyl-CoA dehydrogenase / enoyl-CoA hydratase / 3-hydroxybutyryl-CoA epimerase: yfcX; 3-hydroxyacyl-CoA dehydrogenase / enoyl-CoA hydratase / 3-hydroxybutyryl-CoA epimerase / enoyl-CoA isomerase: fadB.
5-Methyl-3-oxo-4-hexenoyl-CoA => 3-Methylcrotonyl-CoA. 5-Methyl-3-oxo-4-hexenoyl-CoA + CoA <=> 3-Methylcrotonyl-CoA + Acetyl-CoA (R08095, EC 2.3.1.16). Catalysed by acetyl-CoA acyltransferase: yfcY, fadA.
cis-2-Methyl-5-isopropylhexa-2,5-dienoyl-CoA => 3-Hydroxy-2,6-dimethyl-5-methylene-heptanoyl-CoA. cis-2-Methyl-5-isopropylhexa-2,5-dienoyl-CoA + H2O <=> 3-Hydroxy-2,6-dimethyl-5-methylene-heptanoyl-CoA (R06411, EC 4.2.1.17). Catalysed by enoyl-CoA hydratase: paaF; 3-hydroxyacyl-CoA dehydrogenase / enoyl-CoA hydratase / 3-hydroxybutyryl-CoA epimerase: yfcX; 3-hydroxyacyl-CoA dehydrogenase / enoyl-CoA hydratase / 3-hydroxybutyryl-CoA epimerase / enoyl-CoA isomerase: fadB.
trans-2-Methyl-5-isopropylhexa-2,5-dienoyl-CoA => 3-Hydroxy-2,6-dimethyl-5-methylene-heptanoyl-CoA. trans-2-Methyl-5-isopropylhexa-2,5-dienoyl-CoA + H2O <=> 3-Hydroxy-2,6-dimethyl-5-methylene-heptanoyl-CoA (R06412, EC 4.2.1.17). Catalysed by enoyl-CoA hydratase: paaF; 3-hydroxyacyl-CoA dehydrogenase / enoyl-CoA hydratase / 3-hydroxybutyryl-CoA epimerase: yfcX; 3-hydroxyacyl-CoA dehydrogenase / enoyl-CoA hydratase / 3-hydroxybutyryl-CoA epimerase / enoyl-CoA isomerase: fadB.
Nerol => cis-Citral. Nerol + NADP+ <=> cis-Citral + NADPH + H+ (R08083, EC 1.1.1.183). Catalysed by alcohol/geraniol dehydrogenase (NADP+): yjgB.

Compounds on the reference map, across all species:
Acetyl-CoA; 2-Methylpropanoyl-CoA; (+)-Camphor; (-)-Camphor; 3-(4-Methylpent-3-en-1-yl)pent-2-enedioyl-CoA; Geranial; Geraniol; Geranoyl-CoA; alpha-Pinene-oxide; 5-Oxo-1,2-campholide; (+)-Bornane-2,5-dione; 3-Methylcrotonyl-CoA; (+)-exo-5-Hydroxycamphor; (Z)-2-Methyl-5-isopropylhexa-2,5-dienal; 3-Hydroxy-3-(4-methylpent-3-en-1-yl)glutaryl-CoA; [(1R)-2,2,3-Trimethyl-5-oxocyclopent-3-enyl]acetyl-CoA; cis-Citral; (R)-(+)-Citronellal; beta-Citronellol; Nerol; alpha-Pinene; Pinocarvone; (S)-(-)-Citronellal; (-)-Citronellol; Myrtenol; Myrtenal; Myrtenic acid; Pinocarveol; trans-2-Methyl-5-isopropylhexa-2,5-dienal; trans-2-Methyl-5-isopropylhexa-2,5-dienoic acid; cis-2-Methyl-5-isopropylhexa-2,5-dienoic acid; trans-2-Methyl-5-isopropylhexa-2,5-dienoyl-CoA; cis-2-Methyl-5-isopropylhexa-2,5-dienoyl-CoA; 3-Hydroxy-2,6-dimethyl-5-methylene-heptanoyl-CoA; 2,6-Dimethyl-5-methylene-3-oxo-heptanoyl-CoA; 3-Isopropylbut-3-enoyl-CoA; 3-Isopropyl-3-butenoic acid; Geranic acid; Citronellate; Citronellyl-CoA; trans-Geranyl-CoA; 7-Methyl-3-oxo-6-octenoyl-CoA; (2E)-5-Methylhexa-2,4-dienoyl-CoA; 3-Hydroxy-5-methylhex-4-enoyl-CoA; 5-Methylhex-4-enoyl-CoA; 5-Methyl-3-oxo-4-hexenoyl-CoA; [(1R)-2,2,3-Trimethyl-5-oxocyclopent-3-enyl]acetate; Bornane-2,6-dione; [(2R)-3,3,4-Trimethyl-6-oxo-3,6-dihydro-1H-pyran-2-yl]acetyl-CoA; (+)-6-exo-Hydroxycamphor; (+)-6-endo-Hydroxycamphor; [(1S)-4-Hydroxy-2,2,3-trimethylcyclopent-3-enyl]acetate; (-)-Bornane-2,5-dione; (-)-5-Oxo-1,2-campholide; (-)-3-exo-Hydroxycamphor

Related pathways:
Valine, leucine and isoleucine degradation
